Alanine and aspartate metabolism in Bifidobacterium longum DJO10A
Subsystem of AGORA2 Bifidobacterium longum DJO10A, a genome-scale metabolic model of Bifidobacterium longum DJO10A, version 2.01. It holds 7 reactions and 13 genes.

1. Alanine Racemase, EC 5.1.1.1
   L-alanine <=> D-alanine  (cytosol)
   Genes: 205913.11.peg.901

2. D-alanine--D-alanine ligase (EC 6.3.2.4)
   2 D-alanine + ATP => ADP + D-Alanyl-D-alanine + proton + hydrogenphosphate  (cytosol)
   Genes: 6666666.58915.peg.1150

3. Argininosuccinate Synthase, EC 6.3.4.5
   L-aspartate + ATP + L-citrulline => AMP + N(omega)-(L-Arginino)succinate + proton + Diphosphate  (cytosol)
   Genes: 6666666.58915.peg.845

4. Argininosuccinate Lyase, EC 4.3.2.1
   N(omega)-(L-Arginino)succinate <=> L-arginine + Fumarate  (cytosol)
   Genes: 6666666.58915.peg.844 or 6666666.58915.peg.2036

5. Asparagine Synthase (Glutamine-Hydrolysing), EC 6.3.5.4
   L-aspartate + ATP + L-glutamine + Water => AMP + L-asparagine + L-glutamate + proton + Diphosphate  (cytosol)

6. Aspartate Transaminase, EC 2.6.1.1
   2-Oxoglutarate + L-aspartate <=> L-glutamate + Oxaloacetate  (cytosol)
   Genes: 6666666.58915.peg.1473 or 205913.11.peg.1117 or 6666666.58915.peg.1678 or 6666666.58915.peg.550 or 6666666.58915.peg.464

7. L-aspartase, EC 4.3.1.1
   L-aspartate => Fumarate + Ammonium  (cytosol)
   Genes: (6666666.58915.peg.1328 and 6666666.58915.peg.1327) or 6666666.58915.peg.1143